419015.54 (emmamglass/ProbioticsAndWomensHealth): Purine metabolism
Organism: Alloscardovia omnicolens
63 reactions and 69 genes.
The model file names no subsystems; reactions are grouped by the subsystem or pathway that their identifiers have in BiGG, VMH, KEGG or MetaCyc, so a group may be only a fragment of its pathway.
The model names genes by KEGG entries, such as cchv:BTM20_10380. These are probably homologs, not this organism's own genes.

- ADPribose + H2O -> ribose-5-phosphate + AMP + 2 H+ in the cytosol. Adp-Ribose Pyrophosphatase (EC 3.6.1.-, 3.6.1.13, 3.6.1.21), encoded by cchv:BTM20_10380.
- L-Aspartate + 5'-Phosphoribosyl-4-carboxy-5-aminoimidazole + ATP -> SAICAR + ADP + Phosphate + 2 H+ in the cytosol. Phosphoribosylaminoimidazole-Succinocarboxamide Synthetase (EC 6.3.2.6), encoded by sij:SCIP_0905.
- SAICAR <-> Fumarate + AICAR in the cytosol. 6-N-(1,2-Dicarboxyethyl)Amp Amp-Lyase (EC 4.3.2.2), encoded by bgx:ESN35_07580.
- Adenylosuccinate <-> AMP + Fumarate in the cytosol. 6-N-(1,2-dicarboxyethyl)AMP AMP-lyase (EC 4.3.2.2), encoded by bgx:ESN35_07580.
- 10-Formyltetrahydrofolate + AICAR <-> FAICAR + Tetrahydrofolate in the cytosol. 10-Formyltetrahydrofolate:5'-phosphoribosyl-5-amino-4- (EC 2.1.2.3), encoded by pdo:PSDT_0801.
- 10-Formyltetrahydrofolate + GAR <-> H+ + Tetrahydrofolate + N-Formyl-GAR in the cytosol. Phosphoribosylglycinamide Formyltransferase (EC 2.1.2.2), encoded by bbf:BBB_1281.
- N-Formyl-GAR + H2O + ATP + L-Glutamine -> 5'-Phosphoribosylformylglycinamidine + ADP + Phosphate + L-Glutamate + H+ in the cytosol. Phosphoribosylformylglycinamidine Synthase (EC 6.3.5.3), encoded by bla:BLA_1140.
- ATP + 5'-Phosphoribosylformylglycinamidine <-> AIR + ADP + Phosphate + H+ in the cytosol. Phosphoribosylformylglycinamidine Cyclo-Ligase (EC 6.3.3.1), encoded by pdo:PSDT_0607.
- ATP + H2CO3 + AIR -> 5-phosphoribosyl-5-carboxyaminoimidazole + ADP + Phosphate + 2 H+ in the cytosol. 5-Amino-1-(5-Phospho-D-Ribosyl)Imidazole:Carbon-Dioxide Ligase (Adp-Forming) (EC 6.3.4.18), encoded by bni:BANAN_02995.
- 5'-Phosphoribosyl-4-carboxy-5-aminoimidazole + H+ <-> CO2 + AIR in the cytosol. 1-(5-Phospho-D-ribosyl)-5-amino-4-imidazolecarboxylate carboxy-lyase (EC 4.1.1.21), no gene assigned.
- FAICAR -> IMP + H2O in the cytosol. IMP 1,2-hydrolase (decyclizing) (EC 2.1.2.3, 3.5.4.10), encoded by pdo:PSDT_0801.
- H2O + NAD + IMP <-> NADH + H+ + XMP in the cytosol. IMP dehydrogenase (EC 1.1.1.205), encoded by sij:SCIP_0721 or mla:Mlab_1382 or sij:SCIP_0454.
- ATP + NH3 + XMP -> PPi + AMP + 3 H+ + GMP in the cytosol. Gmp Synthetase (EC 6.3.4.1, 6.3.5.2), encoded by bang:BBAG_0182 or sij:SCIP_0558.
- H2O + GMP <-> Phosphate + Guanosine in the cytosol. 5'-AMP nucleotidase (EC 3.1.3.5), encoded by bpsc:BBPC_1832 or bih:BIP78_1623 or ibu:IB211_02953c.
- Guanosine + H2O <-> Guanine + beta-D-Ribofuranose in the cytosol. Guanosine ribohydrolase (EC 3.2.2.1), encoded by gva:HMPREF0424_0577 or bpsc:BBPC_0569 or csph:CSPHI_09785.
- PRPP + Guanine -> PPi + H+ + GMP in the cytosol. Diphosphate 5-Phospho-Alpha-D-Ribosyltransferase (EC 2.4.2.22, 2.4.2.7, 2.4.2.8), encoded by syf:Synpcc7942_2454 or pdo:PSDT_0803 or sij:SCIP_0581 or bsca:BBSC_0620.
- ATP + H+ + GMP <-> ADP + GDP in the cytosol. Guanylate Kinase (EC 2.7.4.8), encoded by bll:BLJ_1403.
- H2O + H+ + Guanine -> NH3 + XAN in the cytosol. Guanine Deaminase (EC 3.5.4.3), encoded by rru:Rru_A0650.
- Xanthosine + H2O <-> XAN + D-Ribose in the cytosol. RXN0-363 (EC 3.2.2.1, 3.2.2.8), encoded by gva:HMPREF0424_0577 or bpsc:BBPC_0569 or csph:CSPHI_09785.
- PRPP + XAN -> PPi + H+ + XMP in the cytosol. Xmp:Pyrophosphate Phosphoribosyltransferase (EC 2.4.2.22, 2.4.2.8), encoded by sij:SCIP_0581 or bsca:BBSC_0620.
- H2O + ATP + L-Glutamine + XMP -> PPi + AMP + L-Glutamate + 3 H+ + GMP in the cytosol. GMP synthase (EC 6.3.5.2), encoded by bang:BBAG_0182 or sij:SCIP_0558.
- H2O + XMP -> Phosphate + Xanthosine in the cytosol. Xanthosine 5'-Phosphate Phosphohydrolase (EC 3.1.3.5), encoded by bpsc:BBPC_1832 or bih:BIP78_1623 or ibu:IB211_02953c.
- Inosine + H2O <-> HYXN + beta-D-Ribofuranose in the cytosol. Inosinase (EC 3.2.2.1, 3.2.2.2), encoded by gva:HMPREF0424_0577 or bpsc:BBPC_0569 or csph:CSPHI_09785.
- PRPP + HYXN -> PPi + H+ + IMP in the cytosol. Hypoxanthine Phosphoribosyltransferase (EC 2.4.2.8), encoded by bsca:BBSC_0620.
- H2O + IMP <-> Phosphate + Inosine in the cytosol. 5'-AMP nucleotidase (EC 3.1.3.5, 3.1.3.99), encoded by bpsc:BBPC_1832 or bih:BIP78_1623 or ibu:IB211_02953c.
- GTP + L-Aspartate + IMP -> Phosphate + GDP + 2 H+ + Adenylosuccinate in the cytosol. ADENYLOSUCCINATE-SYNTHASE-RXN (EC 6.3.4.4), encoded by bgx:ESN35_00830.
- Adenosine + H2O <-> Adenine + beta-D-Ribofuranose in the cytosol. N-Ribosyladenine Ribohydrolase (EC 3.2.2.1, 3.2.2.7), encoded by gva:HMPREF0424_0577 or bpsc:BBPC_0569 or csph:CSPHI_09785.
- PRPP + Adenine -> PPi + AMP + H+ in the cytosol. ADENPRIBOSYLTRAN-RXN (EC 2.4.2.7, 2.4.2.8), encoded by syf:Synpcc7942_2454 or pdo:PSDT_0803 or bsca:BBSC_0620.
- H2O + AMP <-> alpha-D-Ribose 5-phosphate + Adenine in the cytosol. Amp Phosphoribohydrolase (EC 3.2.2.4), encoded by phei:NCTC12003_03069.
- ATP -> cAMP + PPi + H+ in the cytosol. Adenylate Cyclase, Nucleus (EC 4.6.1.1), encoded by aba:Acid345_2395 or bbp:BBPR_0227 or mmes:MMSR116_21660 or age:AA314_05777 or lfs:HFV01_24045 or same:SAMCFNEI73_pA0217 or moc:BB934_28650 or bstg:WT74_20990 or bof:FQV39_14950 or ter:Tery_3412 or len:LEP3755_10520.
- GTP -> cGMP + PPi + H+ in the cytosol. Guanylate Cyclase, Nucleus (EC 4.6.1.1, 4.6.1.2), encoded by aba:Acid345_2395 or bbp:BBPR_0227 or mmes:MMSR116_21660 or age:AA314_05777 or lfs:HFV01_24045 or same:SAMCFNEI73_pA0217 or moc:BB934_28650 or bstg:WT74_20990 or bof:FQV39_14950 or ter:Tery_3412 or len:LEP3755_10520.
- APS + ATP -> Sulfate + AppppA + H+ in the cytosol. APS:ATP adenylyltransferase (EC 2.7.7.53), encoded by apb:SAR116_1362 or bsca:BBSC_1454.
- H2O + AppppA <-> ATP + AMP + H+ in the cytosol. P1,P4-Bis(5'-Adenosyl)-Tetraphosphate Adenylohydrolase (EC 3.6.1.17, 3.6.1.61), encoded by pyw:PYWP30_01139 or ruk:A4V00_00475.
- ATP + ADP -> Phosphate + H+ + AppppA in the cytosol. ADP:ATP adenylyltransferase (EC 2.7.7.53), encoded by apb:SAR116_1362 or bsca:BBSC_1454.
- PPi + APS -> ATP + Sulfate in the cytosol. Sulfate Adenylyltransferase (EC 2.7.7.4), encoded by cdq:BOQ54_18705 or bra:BRADO1063 or fer:FNB15_04195 or aol:S58_11700 or pmob:HG718_01310.
- ATP + APS <-> 3-phosphoadenylylsulfate + ADP + H+ in the cytosol. Adenylylsulfate Kinase (EC 2.7.1.25), encoded by cdq:BOQ54_18705 or bra:BRADO1063 or fer:FNB15_04195 or aol:S58_11700 or pmob:HG718_01310.
- H2O + L-Glutamine + PRPP -> 5-Phosphoribosylamine + PPi + L-Glutamate + H+ in the cytosol. Glutamine Ribosylpyrophosphate 5-Phosphate Amidotransferase (EC 2.4.2.14), encoded by bgx:ESN35_07780.
- ATP + Glycine + 5-Phosphoribosylamine -> GAR + ADP + Phosphate + H+ in the cytosol. Phosphoribosylglycinamide Synthetase (EC 6.3.4.13), encoded by bado:BBMN23_0561.
- H2O + ATP -> ADP + Phosphate + H+ in the cytosol. 3.6.4.9-RXN (EC 3.6.1.15, 3.6.1.3, 3.6.1.5), encoded by mabl:MMASJCM_2905 or btp:D805_1593 or mana:MAMMFC1_02834 or cmq:B840_02390.
- GDP + trdrd <-> dGDP + H2O + trdox in the cytosol. 2'-Deoxyguanosine 5'-diphosphate:oxidized-thioredoxin (EC 1.17.4.1), encoded by ths:TES1_0017 or bast:BAST_1383 or jpo:G7058_09485 or bsca:BBSC_0203.
- Phosphoenolpyruvate + H+ + dGDP <-> Pyruvate + dGTP in the cytosol. dATP:pyruvate O2-phosphotransferase (EC 2.7.1.40), encoded by sij:SCIP_0545.
- GDP + Phosphoenolpyruvate + H+ <-> Pyruvate + GTP in the cytosol. GTP:pyruvate 2-O-phosphotransferase (EC 2.7.1.40), encoded by sij:SCIP_0545.
- Phosphoenolpyruvate + H+ + dADP <-> dATP + Pyruvate in the cytosol. dATP:pyruvate 2-O-phosphotransferase (EC 2.7.1.40), encoded by sij:SCIP_0545.
- dGTP + H2O -> dGMP + PPi + 2 H+ in the cytosol. 2'-Deoxyguanosine 5'-triphosphate diphosphohydrolase (EC 3.6.1.-, 3.6.1.19), encoded by cst:CLOST_0588 or bsca:BBSC_2157.
- H2O + dGMP -> Phosphate + Deoxyguanosine in the cytosol. 2'-Deoxyguanosine 5'-monophosphate phosphohydrolase (EC 3.1.3.5), encoded by bpsc:BBPC_1832 or bih:BIP78_1623 or ibu:IB211_02953c.
- H2O + dGTP <-> Deoxyguanosine + Triphosphate + H+ in the cytosol. dGTP triphosphohydrolase (EC 3.1.5.1), encoded by pdo:PSDT_0621.
- ATP + H+ + dGMP <-> ADP + dGDP in the cytosol. Dgmp Phosphotransferase (EC 2.7.4.12, 2.7.4.8), encoded by bll:BLJ_1403.
- ADP + trdrd <-> dADP + H2O + trdox in the cytosol. 2'-Deoxyadenosine 5'-diphosphate:oxidized-thioredoxin (EC 1.17.4.1), encoded by ths:TES1_0017 or bast:BAST_1383 or jpo:G7058_09485 or bsca:BBSC_0203.
- dAMP + ATP + H+ <-> ADP + dADP in the cytosol. Atp:Damp Phosphotransferase (EC 2.7.4.11, 2.7.4.3), encoded by bad:BAD_0342.
- dITP + H2O -> dIMP + PPi + 2 H+ in the cytosol. 2'-Deoxyinosine-5'-triphosphate pyrophosphohydrolase (EC 3.6.1.-, 3.6.1.19), encoded by cst:CLOST_0588 or bsca:BBSC_2157.
- H2O + GTP -> GMP + PPi + 2 H+ in the cytosol. GTP diphosphohydrolase (diphosphate-forming) (EC 3.6.1.19, 3.6.1.8), encoded by cst:CLOST_0588 or bsca:BBSC_2157.
- ITP + H2O -> PPi + 2 H+ + IMP in the cytosol. Inosine 5'-triphosphate pyrophosphohydrolase (EC 3.6.1.-, 3.6.1.19, 3.6.1.8), encoded by cst:CLOST_0588 or bsca:BBSC_2157.
- ATP + GTP <-> AMP + 2 H+ + Guanosine 5'-triphosphate,3'-diphosphate in the cytosol. Gtp Diphosphokinase (EC 2.7.6.5), encoded by ssg:Selsp_1574 or lai:LAC30SC_07970 or bbi:BBIF_1205 or pdo:PSDT_0717.
- Guanosine 5'-triphosphate,3'-diphosphate + H2O -> Guanosine 3',5'-bis(diphosphate) + Phosphate + H+ in the cytosol. Guanosine-5'-Triphosphate,3'-Diphosphate Pyrophosphatase (EC 3.6.1.11, 3.6.1.40), encoded by bbi:BBIF_0745 or gva:HMPREF0424_0667.
- H2O + Guanosine 3',5'-bis(diphosphate) -> PPi + GDP in the cytosol. Guanosine-3',5'-bis(diphosphate) 3'-pyrophosphohydrolase (EC 3.1.7.2), encoded by bbi:BBIF_1205.
- XppppX + H2O -> H+ + XMP + XTP in the cytosol. P1,P4-Bis(5'-nucleosyl)-tetraphosphate nucleotidohydrolase (EC 3.6.1.17), encoded by pyw:PYWP30_01139 or ruk:A4V00_00475.
- XTP + H2O -> XMP + PPi + 2 H+ in the cytosol. XTP pyrophosphohydrolase (EC 3.6.1.-, 3.6.1.19, 3.6.1.66), encoded by cst:CLOST_0588 or bsca:BBSC_2157.
- GppppG + H2O -> GTP + H+ + GMP in the cytosol. Bis(5'-Nucleosyl)-Tetraphosphatase (Asymmetrical) (EC 3.6.1.17), encoded by pyw:PYWP30_01139 or ruk:A4V00_00475.
- 5-Amino-4-imidazolecarboxyamide + PRPP -> AICAR + PPi + H+ in the cytosol. 1-(5'-Phosphoribosyl)-5-Amino-4-Imidazolecarboxamide:Pyrophosphate Phosphoribosyltransferase (EC 2.4.2.7), encoded by syf:Synpcc7942_2454 or pdo:PSDT_0803.
- ATP + AMP + H+ <-> 2 ADP in the cytosol. Adenylokinase (EC 2.7.4.3), encoded by bad:BAD_0342.
- H2O + AMP -> Phosphate + Adenosine in the cytosol. 5'-Nucleotidase (EC 3.1.3.5), encoded by bpsc:BBPC_1832 or bih:BIP78_1623 or ibu:IB211_02953c.
- H2O + dAMP -> Deoxyadenosine + Phosphate in the cytosol. 2'-Deoxyadenosine 5'-monophosphate phosphohydrolase (EC 3.1.3.5), encoded by bpsc:BBPC_1832 or bih:BIP78_1623 or ibu:IB211_02953c.
- 5'-Phosphoribosyl-4-carboxy-5-aminoimidazole -> 5-phosphoribosyl-5-carboxyaminoimidazole + H+ in the cytosol. 5-carboxyamino-1-(5-phospho-D-ribosyl)imidazole carboxymutase (EC 5.4.99.18), encoded by badl:BADO_0527.